AGORA2 Campylobacter jejuni subsp jejuni 53161: Nucleotide sugar metabolism
Organism: Campylobacter jejuni subsp jejuni 53161
5 reactions and 8 genes.

reaction | equation | compartment | EC | gene rule | PMID
CDP-3,6-dideoxy-D-glucose 2-epimerase | CDP-3,6-dideoxy-D-glucose ⇌ CDP-3,6-dideoxy-D-mannose | cytosol | - | WP_032583843.1 or CJE14_RS01465 | -
ADP:glucose-1-phosphate adenylyltransferase | ADP + D-Glucose 1-phosphate + H+ ⇌ ADP alpha-D-glucoside(2-) + phosphate | cytosol | - | WP_002868300.1 | -
Glucose-1-Phosphate Thymidylyltransferase | dTTP + D-Glucose 1-phosphate + H+ → dTDP-glucose(2-) + Diphosphate | cytosol | 2.7.7.24 | CJE14_RS01085 or WP_002869595.1 | -
DTDPglucose 4, 6-Dehydratase | dTDP-glucose(2-) → dTDP-4-dehydro-6-deoxy-alpha-D-glucose(2-) + H2O | cytosol | 4.2.1.46 | WP_002860226.1 or CJE14_RS01080 | -
UDP-4-amino-4-deoxy-L-arabinose--oxoglutarate aminotransferase | L-glutamate + UDP-4-ketopentose ⇌ 2-Oxoglutarate + UDP-4-amino-4-deoxy-L-arabinose | cytosol | - | WP_002872450.1 | -

Genes: WP_032583843.1, CJE14_RS01465, WP_002868300.1, CJE14_RS01085, WP_002869595.1, WP_002872450.1, WP_002860226.1, CJE14_RS01080